One subsystem of SRR9205702.asm1 (Gibbons-Lab/2021_microbiome_course_data), a genome-scale metabolic model of an organism or community that the file does not name: 7 reactions and 4 genes.
The model file names no subsystems; reactions are grouped by the subsystem or pathway that their identifiers have in BiGG, VMH, KEGG or MetaCyc, so a group may be only a fragment of its pathway.

1. Transport by Glut-5 Transporter into Extracellular Space
   D-Glucarate [extracellular space] <=> D-Glucarate [cytosol]

2. Glycerophosphodiester phosphodiesterase (Glycerophosphocholine)
   Sn-Glycero-3-phosphocholine + H2O => Choline + Glycerol 3-phosphate + H+  (extracellular space)
   Genes: k141_1_168 or k141_34_16

3. Glycerophosphodiester phosphodiesterase (Glycerophosphoethanolamine)
   Glycerophosphoglycerol + H2O => Glycerol 3-phosphate + Glycerol + H+  (extracellular space)
   Genes: k141_1_168 or k141_34_16

4. Glycerophosphodiester phosphodiesterase (Glycerophosphoserine)
   Glycerophosphoserine + H2O => Glycerol 3-phosphate + H+ + L-Serine  (extracellular space)
   Genes: k141_1_168 or k141_34_16

5. Glycerophosphodiester phosphodiesterase (Glycerophosphoglycerol)
   Glycerophosphoglycerol [extracellular space] + H2O [cytosol] => Glycerol 3-phosphate [cytosol] + Glycerol [cytosol] + H+ [cytosol]
   Genes: k141_1_168 or k141_34_16

6. Glycerol kinase (reversible)
   ATP + Glycerol => ADP + Glycerol 3-phosphate + H+  (cytosol)
   Genes: k141_34_76

7. NAD diphosphatase, peroxisomal
   H2O + NAD+ <=> AMP + NMN + 2 H+  (cytosol)
   Genes: k141_56_55

Subsystem: Lipid Metabolism